521095.6 (emmamglass/ProbioticsAndWomensHealth): Transport
Organism: Lancefieldella parvula DSM 20469
41 reactions.
The model file names no subsystems; reactions are grouped by the subsystem or pathway that their identifiers have in BiGG, VMH, KEGG or MetaCyc, so a group may be only a fragment of its pathway.

1. Cotransport of L-leucine and H+
   2 H+ [extracellular] + 2 L-Leucine [extracellular] ⇌ 2 H+ [cytosol] + 2 L-Leucine [cytosol]

2. nitrate transport in via proton symport
   H+ [extracellular] + Nitrate [extracellular] ⇌ Nitrate [cytosol] + H+ [cytosol]

3. Monosaccharide-Transporting Atpase, EC 3.6.3.17
   Thyminose [extracellular] + H2O [extracellular] + ATP [cytosol] → ADP [cytosol] + Phosphate [cytosol] + H+ [cytosol] + Thyminose [cytosol]

4. Cotransport of L-methionine and H+
   2 L-Methionine [extracellular] + 2 H+ [extracellular] ⇌ 2 L-Methionine [cytosol] + 2 H+ [cytosol]

5. Abc-Type Manganese Permease Complex, EC 3.6.3.35, 3.A.1.15.-, 7.2.2.c
   Mn2+ [extracellular] + H2O [extracellular] + ATP [cytosol] ⇌ Mn2+ [cytosol] + ADP [cytosol] + Phosphate [cytosol] + H+ [cytosol]

6. Light_rxn_1
   2 NADPH [cytosol] + O2 [cytosol] + 14 H+ [cytosol] → 2 H2O [extracellular] + 2 NADP [cytosol] + 12 H+ [extracellular]

7. ATP phosphohydrolase (polar-amino-acid-importing), EC 3.6.3.21
   L-Tyrosine [extracellular] + H2O [extracellular] + ATP [cytosol] → ADP [cytosol] + Phosphate [cytosol] + H+ [cytosol] + L-Tyrosine [cytosol]

8. Chloride/Proton Antiport
   2 Cl- [extracellular] + H+ [extracellular] ⇌ 2 Cl- [cytosol] + H+ [cytosol]

9. Thiamine Transport Via Abc System, EC 7.6.2.p
   Thiamin [extracellular] + H2O [extracellular] + ATP [cytosol] → ADP [cytosol] + Phosphate [cytosol] + H+ [cytosol] + Thiamin [cytosol]

10. Light_rxn_2
   3 Phosphate [extracellular] + 3 ADP [cytosol] + 14 H+ [extracellular] ⇌ 3 H2O [cytosol] + 3 ATP [cytosol] + 11 H+ [cytosol]

11. Biotin ABC transporter
   BIOT [extracellular] + H2O [extracellular] + ATP [cytosol] → ADP [cytosol] + Phosphate [cytosol] + H+ [cytosol] + BIOT [cytosol]

12. -
   L-Glutamate [extracellular] + L-Proline [extracellular] ⇌ L-Glutamate [cytosol] + L-Proline [cytosol]

13. aspartate-glutamate peroxisomal shuttle
   L-Glutamate [extracellular] + L-Aspartate [extracellular] ⇌ L-Glutamate [cytosol] + L-Aspartate [cytosol]

14. TRANS-RXN-207.ce
   H+ [extracellular] + Urate [extracellular] ⇌ H+ [cytosol] + Urate [cytosol]

15. Cotransport of L-alanine and H+
   2 L-Alanine [extracellular] + 2 H+ [extracellular] ⇌ 2 L-Alanine [cytosol] + 2 H+ [cytosol]

16. deoxycytidine transport via diffusion (extracellular to periplasm)
   Deoxycytidine [extracellular] ⇌ Deoxycytidine [cytosol]

17. Phosphate-Transporting Atpase, EC 3.6.3.27, 3.A.1.7.-, 7.3.2.1
   H2O [extracellular] + Phosphate [extracellular] + ATP [cytosol] → ADP [cytosol] + 2 Phosphate [cytosol] + H+ [cytosol]

18. Folate Transport (Plasma Membrane)
   Folate [extracellular] ⇌ Folate [cytosol]

19. Nonpolar-Amino-Acid-Transporting Atpase, EC 3.6.3.22
   H2O [extracellular] + ATP [cytosol] + L-Tryptophan [extracellular] → ADP [cytosol] + Phosphate [cytosol] + L-Tryptophan [cytosol] + H+ [cytosol]

20. TRANS-RXN0-205.cp
   Pyridoxol [extracellular] ⇌ Pyridoxol [cytosol]

21. Cotransport of L-histidine and H+
   2 L-Histidine [extracellular] + 2 H+ [extracellular] ⇌ 2 H+ [cytosol] + 2 L-Histidine [cytosol]

22. Nonpolar-Amino-Acid-Transporting Atpase, EC 3.6.3.22
   L-Valine [extracellular] + H2O [extracellular] + ATP [cytosol] → ADP [cytosol] + Phosphate [cytosol] + H+ [cytosol] + L-Valine [cytosol]

23. Cotransport of L-phenylalanine and H+
   2 L-Phenylalanine [extracellular] + 2 H+ [extracellular] ⇌ 2 L-Phenylalanine [cytosol] + 2 H+ [cytosol]

24. TRANS-RXN-227.cm
   Citrulline [extracellular] ⇌ Citrulline [cytosol]

25. Mg2+-Importing Atpase, EC 3.6.3.2, 7.2.2.m
   H2O [extracellular] + ATP [cytosol] + Mg [extracellular] → ADP [cytosol] + Phosphate [cytosol] + H+ [cytosol] + Mg [cytosol]

26. adenosine transport via diffusion (extracellular to periplasm)
   Adenosine [extracellular] ⇌ Adenosine [cytosol]

27. Nicotinamide Transport
   Nicotinamide [extracellular] ⇌ Nicotinamide [cytosol]

28. Pantothenate transport via diffusion (extracellular to periplasm)
   PAN [extracellular] ⇌ PAN [cytosol]

29. sulfate transport via sodium symport
   Sulfate [extracellular] + 2 Na+ [extracellular] ⇌ Sulfate [cytosol] + 2 Na+ [cytosol]

30. calcium efflux  via ABC system, EC 3.6.3.-, 3.6.3.8, 7.2.2.h
   H2O [extracellular] + ATP [cytosol] + Ca2+ [extracellular] ⇌ ADP [cytosol] + Phosphate [cytosol] + Ca2+ [cytosol] + H+ [cytosol]

31. Cotransport of L-cysteine and H+
   2 H+ [extracellular] + 2 L-Cysteine [extracellular] ⇌ 2 H+ [cytosol] + 2 L-Cysteine [cytosol]

32. Cobalt (Co+2) ABC transporter (periplasm)
   H2O [extracellular] + ATP [cytosol] + Co2+ [extracellular] ⇌ ADP [cytosol] + Phosphate [cytosol] + H+ [cytosol] + Co2+ [cytosol]

33. Riboflavin permease
   Riboflavin [extracellular] ⇌ Riboflavin [cytosol]

34. D-Glucose Transport Via Pep:Pyr Pts
   D-Glucose [extracellular] + Phosphoenolpyruvate [cytosol] → Pyruvate [cytosol] + D-glucose-6-phosphate [cytosol]

35. Atp Phosphohydrolase (Polar-Amino-Acid-Importing), EC 3.6.3.21
   L-Threonine [extracellular] + H2O [extracellular] + ATP [cytosol] → ADP [cytosol] + Phosphate [cytosol] + H+ [cytosol] + L-Threonine [cytosol]

36. L-Lysine Transport Out Via Proton Antiport Reversible
   L-Lysine [extracellular] + H+ [extracellular] ⇌ L-Lysine [cytosol] + H+ [cytosol]

37. Trans-Rxnbwi-115362.Ce.Maizeexp.Asn_Asn
   L-Asparagine [extracellular] ⇌ L-Asparagine [cytosol]

38. sodium independent glutamine/arginine exchange
   L-Arginine [extracellular] + L-Glutamine [extracellular] ⇌ L-Arginine [cytosol] + L-Glutamine [cytosol]

39. L-Isoleucine Transport In Via Sodium Symport
   L-Isoleucine [extracellular] + Na+ [extracellular] ⇌ L-Isoleucine [cytosol] + Na+ [cytosol]

40. Cotransport of L-glycine and H+
   2 Glycine [extracellular] + 2 H+ [extracellular] ⇌ 2 Glycine [cytosol] + 2 H+ [cytosol]

41. Cotransport of L-serine and H+
   2 L-Serine [extracellular] + 2 H+ [extracellular] ⇌ 2 L-Serine [cytosol] + 2 H+ [cytosol]